One subsystem of comModel (ruirnunes/MicrobialCommunity), a genome-scale metabolic model of an organism or community that the file does not name: 22 reactions and 21 genes.
The model file names no subsystems; reactions are grouped by the subsystem or pathway that their identifiers have in BiGG, VMH, KEGG or MetaCyc, so a group may be only a fragment of its pathway.

- C00007_Oxygen + 4 C14818_Fe2+ + 4 C00080_H+ → 4 C14819_Fe3+ + 2 C00001 in the cytoplasmic. Oxygen + 4 Fe2+ + 4 H+ => 4 Fe3+ + 2 H2O, no gene assigned.
- C00001 + 4 C00931_Porphobilinogen → 4 C00014_Ammonia + C01024_Hydroxymethylbilane in the cytoplasmic. 4 Porphobilinogen + H2O => Hydroxymethylbilane + 4 Ammonia, encoded by Afer_0250_aferrooxidans.
- C01024_Hydroxymethylbilane → C01051_Uroporphyrinogen III + C00001 in the cytoplasmic. Hydroxymethylbilane => Uroporphyrinogen III + H2O, encoded by Afer_0251_aferrooxidans.
- 2 C00064_L-Glutamine + 2 C00002_ATP + C05773_Cobyrinate + 2 C00001 → 2 C00008_ADP + 2 C00009_Orthophosphate + 2 C00025_L-Glutamate + C06504_Cob(II)yrinate a,c diamide in the cytoplasmic. Cobyrinate + 2 L-Glutamine + 2 ATP + 2 H2O => Cob(II)yrinate a,c diamide + 2 L-Glutamate + 2 ADP + 2 Orthophosphate, encoded by Afer_0805_aferrooxidans.
- C00002_ATP + C01641_tRNA(Glu) + C00025_L-Glutamate → C00013_Diphosphate + C02987_L-Glutamyl-tRNA(Glu) + C00020_AMP in the cytoplasmic. tRNA(Glu) + L-Glutamate + ATP => L-Glutamyl-tRNA(Glu) + Diphosphate + AMP, encoded by Afer_1528_aferrooxidans or Afer_1528_aferrooxidans.
- C00005_NADPH + C02987_L-Glutamyl-tRNA(Glu) + C00080_H+ → C00006_NADP+ + C03741_(S)-4-Amino-5-oxopentanoate + C01641_tRNA(Glu) in the cytoplasmic. L-Glutamyl-tRNA(Glu) + NADPH + H+ => (S)-4-Amino-5-oxopentanoate + tRNA(Glu) + NADP+, encoded by Afer_0249_aferrooxidans.
- C03741_(S)-4-Amino-5-oxopentanoate → C00430_5-Aminolevulinate in the cytoplasmic. (S)-4-Amino-5-oxopentanoate => 5-Aminolevulinate, encoded by Afer_1983_aferrooxidans or Afer_0253_aferrooxidans.
- 2 C00430_5-Aminolevulinate → 2 C00001 + C00931_Porphobilinogen in the cytoplasmic. 2 5-Aminolevulinate => Porphobilinogen + 2 H2O, encoded by Afer_0252_aferrooxidans.
- C01051_Uroporphyrinogen III → C03263_Coproporphyrinogen III + 4 C00011 in the cytoplasmic. Uroporphyrinogen III => Coproporphyrinogen III + 4 CO2, encoded by Afer_1830_aferrooxidans.
- 3 C00007_Oxygen + C03263_Coproporphyrinogen III → 3 C00027_Hydrogen peroxide + C05770_Coproporphyrin III in the cytoplasmic. Coproporphyrinogen III + 3 Oxygen => Coproporphyrin III + 3 Hydrogen peroxide, encoded by Afer_1831_aferrooxidans.
- 3 C00007_Oxygen + C01079_Protoporphyrinogen IX → C02191_Protoporphyrin + 3 C00027_Hydrogen peroxide in the cytoplasmic. Protoporphyrinogen IX + 3 Oxygen => Protoporphyrin + 3 Hydrogen peroxide, encoded by Atc_1962_acaldus.
- C14818_Fe2+ + C02191_Protoporphyrin ⇌ C00032_Heme + 2 C00080_H+ in the cytoplasmic. Protoporphyrin + Fe2+ <=> Heme + 2 H+, encoded by Atc_2855_acaldus.
- C00007_Oxygen + 4 C14818_Fe2+ + 4 C00080_H+ → 4 C14819_Fe3+ + 2 C00001 in the cytoplasmic. Oxygen + 4 Fe2+ + 4 H+ => 4 Fe3+ + 2 H2O, encoded by Atc_0934_acaldus.
- C00001 + 4 C00931_Porphobilinogen → 4 C00014_Ammonia + C01024_Hydroxymethylbilane in the cytoplasmic. 4 Porphobilinogen + H2O => Hydroxymethylbilane + 4 Ammonia, encoded by Atc_2807_acaldus.
- C01024_Hydroxymethylbilane → C01051_Uroporphyrinogen III + C00001 in the cytoplasmic. Hydroxymethylbilane => Uroporphyrinogen III + H2O, no gene assigned.
- C01051_Uroporphyrinogen III → C03263_Coproporphyrinogen III + 4 C00011 in the cytoplasmic. Uroporphyrinogen III => Coproporphyrinogen III + 4 CO2, encoded by Atc_1782_acaldus.
- C00007_Oxygen + C03263_Coproporphyrinogen III → 2 C00011 + 2 C00001 + C01079_Protoporphyrinogen IX in the cytoplasmic. Coproporphyrinogen III + Oxygen => Protoporphyrinogen IX + 2 CO2 + 2 H2O, encoded by Atc_0689_acaldus.
- C03263_Coproporphyrinogen III + 2 C00019_S-Adenosyl-L-methionine → 2 C00073_L-Methionine + 2 C05198_5'-Deoxyadenosine + 2 C00011 + C01079_Protoporphyrinogen IX in the cytoplasmic. Coproporphyrinogen III + 2 S-Adenosyl-L-methionine => Protoporphyrinogen IX + 2 CO2 + 2 L-Methionine + 2 5'-Deoxyadenosine, encoded by Atc_2770_acaldus.
- C00005_NADPH + C02987_L-Glutamyl-tRNA(Glu) + C00080_H+ → C00006_NADP+ + C03741_(S)-4-Amino-5-oxopentanoate + C01641_tRNA(Glu) in the cytoplasmic. L-Glutamyl-tRNA(Glu) + NADPH + H+ => (S)-4-Amino-5-oxopentanoate + tRNA(Glu) + NADP+, encoded by Atc_0464_acaldus.
- C00002_ATP + C01641_tRNA(Glu) + C00025_L-Glutamate → C00013_Diphosphate + C02987_L-Glutamyl-tRNA(Glu) + C00020_AMP in the cytoplasmic. tRNA(Glu) + L-Glutamate + ATP => L-Glutamyl-tRNA(Glu) + Diphosphate + AMP, encoded by Atc_1428_acaldus or Atc_2443_acaldus.
- C03741_(S)-4-Amino-5-oxopentanoate → C00430_5-Aminolevulinate in the cytoplasmic. (S)-4-Amino-5-oxopentanoate => 5-Aminolevulinate, no gene assigned.
- 2 C00430_5-Aminolevulinate → 2 C00001 + C00931_Porphobilinogen in the cytoplasmic. 2 5-Aminolevulinate => Porphobilinogen + 2 H2O, encoded by Atc_2809_acaldus.

Subsystem: Porphyrin and chlorophyll metabolism